Path2Models BMID000000141932: Valine, leucine and isoleucine biosynthesis
Organism: Rhizobium fredii (strain HH103)
24 reactions and 27 genes.
The model assigns no subsystems; reactions are grouped by the KEGG pathway of their KEGG reaction, so a group may be only a fragment of its pathway. Arrows are two-way because the pipeline did not curate directions.

1. R03898, EC 4.2.1.35
   H2O + citraconate(2-) ⇌ D-erythro-3-methylmalate(2-)  (intracellular)
   Genes: SFHH103_03173 or SFHH103_03188
   KEGG R03898

2. (2R,3S)-3-methylmalate:NAD+ oxidoreductase, EC 1.1.1.85, 1.1.1.n5
   NADH(2-) + CO(2) + 2-oxobutanoate ⇌ D-erythro-3-methylmalate(2-) + NAD(+)  (intracellular)
   Genes: SFHH103_03466 or SFHH103_06687
   KEGG R00994

3. 3-Isopropylmalate:NAD+ oxidoreductase, EC 1.1.1.85
   H(+) + NADH(2-) + (2S)-2-isopropyl-3-oxosuccinate(2-) ⇌ NAD(+) + (2R,3S)-3-isopropylmalate(2-)  (intracellular)
   Genes: SFHH103_03466 or SFHH103_06687
   KEGG R04426

4. 3-Isopropylmalate hydro-lyase, EC 4.2.1.33
   (2R,3S)-3-isopropylmalate(2-) ⇌ 2-isopropylmaleate(2-) + H2O  (intracellular)
   Genes: SFHH103_03173 or SFHH103_03188
   KEGG R04001

5. 2-Isopropylmalate hydro-lyase, EC 4.2.1.33
   (2S)-2-isopropylmalate(2-) ⇌ 2-isopropylmaleate(2-) + H2O  (intracellular)
   Genes: SFHH103_03173 or SFHH103_03188
   KEGG R03968

6. L-leucine:NAD+ oxidoreductase (deaminating), EC 1.4.1.9
   H(+) + NADH(2-) + NH4(+) + 4-methyl-2-oxopentanoate ⇌ L-leucine zwitterion + H2O + NAD(+)  (intracellular)
   Genes: SFHH103_00666 or SFHH103_03785
   KEGG R01088

7. L-Leucine:2-oxoglutarate aminotransferase, EC 2.6.1.42, 2.6.1.6, 2.6.1.67
   4-methyl-2-oxopentanoate + L-glutamate ⇌ L-leucine zwitterion + 2-oxoglutarate  (intracellular)
   Genes: SFHH103_00666 or SFHH103_03785
   KEGG R01090

8. L-Valine:2-oxoglutarate aminotransferase, EC 2.6.1.42, 2.6.1.6
   3-methyl-2-oxobutanoate + L-glutamate ⇌ L-valine zwitterion + 2-oxoglutarate  (intracellular)
   Genes: SFHH103_00666 or SFHH103_03785
   KEGG R01214

9. L-Isoleucine:2-oxoglutarate aminotransferase, EC 2.6.1.42, 2.6.1.67
   2-oxoglutarate + L-isoleucine zwitterion ⇌ (S)-3-methyl-2-oxovalerate + L-glutamate  (intracellular)
   Genes: SFHH103_00666 or SFHH103_03785
   KEGG R02199

10. (R)-2,3-Dihydroxy-3-methylpentanoate hydro-lyase, EC 4.2.1.9
   H2O + (S)-3-methyl-2-oxovalerate ⇌ (2R,3R)-2,3-dihydroxy-3-methylpentanoate  (intracellular)
   Genes: SFHH103_00500 or SFHH103_02277 or SFHH103_02889 or SFHH103_05013
   KEGG R05070

11. (R)-2,3-Dihydroxy-3-methylpentanoate:NADP+ oxidoreductase (isomerizing), EC 1.1.1.86
   H(+) + (R)-3-hydroxy-3-methyl-2-oxopentanoate + NADPH ⇌ (2R,3R)-2,3-dihydroxy-3-methylpentanoate + NADP(+)  (intracellular)
   Genes: SFHH103_01908
   KEGG R05068

12. (R)-2,3-Dihydroxy-3-methylbutanoate:NADP+ oxidoreductase (isomerizing), EC 1.1.1.86
   H(+) + 3-hydroxy-3-methyl-2-oxobutanoate + NADPH ⇌ NADP(+) + 2,3-dihydroxy-3-methylbutanoate  (intracellular)
   Genes: SFHH103_01908
   KEGG R04440

13. 2,3-Dihydroxy-3-methylbutanoate hydro-lyase, EC 4.2.1.9
   2,3-dihydroxy-3-methylbutanoate ⇌ H2O + 3-methyl-2-oxobutanoate  (intracellular)
   Genes: SFHH103_00500 or SFHH103_02277 or SFHH103_02889 or SFHH103_05013
   KEGG R01209, R04441

14. acetyl-CoA:3-methyl-2-oxobutanoate C-acetyltransferase (thioester-hydrolysing, carboxymethyl-forming), EC 2.3.3.13, 4.1.3.12
   H2O + acetyl-CoA(4-) + 3-methyl-2-oxobutanoate ⇌ H(+) + CoA + (2S)-2-isopropylmalate(2-)  (intracellular)
   Genes: SFHH103_00798 or SFHH103_02216
   KEGG R01213

15. L-Valine:pyruvate aminotransferase, EC 2.6.1.66
   3-methyl-2-oxobutanoate + L-alanine zwitterion ⇌ L-valine zwitterion + pyruvate  (intracellular)
   Genes: SFHH103_00666 or SFHH103_03785
   KEGG R01215

16. pyruvate:2-oxobutanoate acetaldehydetransferase (decarboxylating), EC 2.2.1.6, 4.1.3.18
   H(+) + 2-oxobutanoate + pyruvate ⇌ (S)-2-hydroxy-2-ethyl-3-oxobutanoate + CO(2)  (intracellular)
   Genes: SFHH103_00218 or SFHH103_01283 or SFHH103_01952 or SFHH103_01953 or SFHH103_02033 or SFHH103_03104 or SFHH103_06239 or SFHH103_06460 or SFHH103_06744
   KEGG R08648

17. (S)-2-Aceto-2-hydroxybutanoate:NADP+ oxidoreductase (isomerizing), EC 1.1.1.86, 5.4.99.3
   (S)-2-hydroxy-2-ethyl-3-oxobutanoate ⇌ (R)-3-hydroxy-3-methyl-2-oxopentanoate  (intracellular)
   Genes: SFHH103_01908
   KEGG R05069

18. pyruvate:pyruvate acetaldehydetransferase (decarboxylating), EC 2.2.1.6, 4.1.3.18
   H(+) + 2 pyruvate ⇌ CO(2) + 2-acetyllactate  (intracellular)
   Genes: SFHH103_00218 or SFHH103_01283 or SFHH103_01952 or SFHH103_01953 or SFHH103_02033 or SFHH103_03104 or SFHH103_06239 or SFHH103_06460 or SFHH103_06744
   KEGG R00006, R00226

19. 2-Acetolactate methylmutase, EC 1.1.1.86, 5.4.99.3
   3-hydroxy-3-methyl-2-oxobutanoate ⇌ 2-acetyllactate  (intracellular)
   Genes: SFHH103_01908
   KEGG R03052, R05071

20. R01652, EC 1.1.1.85
   H(+) + (2S)-2-isopropyl-3-oxosuccinate(2-) ⇌ CO(2) + 4-methyl-2-oxopentanoate  (intracellular)
   Genes: SFHH103_03466 or SFHH103_06687
   KEGG R01652

21. L-Valine:NAD+ oxidoreductase(deaminating), EC 1.4.1.23, 1.4.1.9
   H(+) + NADH(2-) + NH4(+) + 3-methyl-2-oxobutanoate ⇌ L-valine zwitterion + H2O + NAD(+)  (intracellular)
   Genes: SFHH103_00666 or SFHH103_03785
   KEGG R01434

22. L-Isoleucine:NAD+ oxidoreductase(deaminating), EC 1.4.1.9
   H2O + L-isoleucine zwitterion + NAD(+) ⇌ H(+) + NADH(2-) + NH4(+) + (S)-3-methyl-2-oxovalerate  (intracellular)
   Genes: SFHH103_00666 or SFHH103_03785
   KEGG R02196

23. L-threonine ammonia-lyase (2-oxobutanoate-forming), EC 4.3.1.19
   NH4(+) + 2-oxobutanoate ⇌ L-threonine zwitterion  (intracellular)
   Genes: SFHH103_01380 or SFHH103_02498 or SFHH103_02874 or SFHH103_06578 or SFHH103_06609
   KEGG R00996

24. (R)-2-Methylmalate hydro-lyase, EC 4.2.1.35
   H2O + citraconate(2-) ⇌ D-citramalate(2-)  (intracellular)
   Genes: SFHH103_03173 or SFHH103_03188
   KEGG R03896

Genes: SFHH103_01380, SFHH103_02498, SFHH103_02874, SFHH103_06578, SFHH103_06609, SFHH103_00666, SFHH103_03785, SFHH103_03173, SFHH103_03188, SFHH103_03466, SFHH103_06687, SFHH103_01908, SFHH103_00798, SFHH103_02216, SFHH103_00500, SFHH103_02277, SFHH103_02889, SFHH103_05013, SFHH103_00218, SFHH103_01283, SFHH103_01952, SFHH103_01953, SFHH103_02033, SFHH103_03104, SFHH103_06239, SFHH103_06460, SFHH103_06744